Folate metabolism in Methanobrevibacter smithii ATCC 35061
Subsystem of AGORA 1.03 Methanobrevibacter smithii ATCC 35061, a genome-scale metabolic model of Methanobrevibacter smithii ATCC 35061. It holds 6 reactions and 2 genes.

- chorismate + L-glutamine → 4-amino-4-deoxychorismate + L-glutamate(1-) in the cytosol. 4-amino-4-deoxychorismate synthase (EC 2.6.1.85), encoded by peg.1143.
- 7,8-Dihydrofolate + H+ + NADPH ⇌ NADP+ + 5,6,7,8-Tetrahydrofolate in the cytosol. Dihydrofolate Reductase (EC 1.5.1.3), no gene assigned.
- GTP + H2O → Formamidopyrimidine nucleoside triphosphate in the cytosol. GTP 7, 8-8, 9-Dihydrolase (EC 3.5.4.16), encoded by peg.1030.
- Formamidopyrimidine nucleoside triphosphate + H2O → 2,5-Diaminopyrimidine nucleoside triphosphate + Formate + H+ in the cytosol. Formamidopyrimidine Nucleoside Triphosphate 7, 8-8, 9-Dihydrolase (EC 3.5.4.16), encoded by peg.1030.
- 2,5-Diaminopyrimidine nucleoside triphosphate → 2,5-Diamino-6-(5-triphosphoryl-3,4-trihydroxy-2-oxopentyl)- amino-4-oxopyrimidine in the cytosol. GTP 7, 8-8, 9-Dihydrolase (EC 3.5.4.16), encoded by peg.1030.
- 7,8-dihydroneopterin 3-triphosphate(4-) + H2O → 2,5-Diamino-6-(5-triphosphoryl-3,4-trihydroxy-2-oxopentyl)- amino-4-oxopyrimidine in the cytosol. 2-Amino-4-Hydroxy-6- (Erythro-1, 2, 3-Trihydroxypropyl) Dihydropteridine Triphosphate 7, 8-8, 9-Dihydrolase (EC 3.5.4.16), encoded by peg.1030.

Genes: peg.1143, peg.1030